Metabolic pathways - Staphylococcus aureus 08BA02176 (LA-MRSA) (part 1 of 6)
KEGG pathway saub01100
Organism: Staphylococcus aureus 08BA02176 (LA-MRSA) (Prokaryotes > Bacteria > Bacilli > Staphylococcus)
The steps and any description are KEGG's general ones. This genome's genes are matched to them by orthology.
Class: Pathway map

Fatty acid biosynthesis, elongation (module M00083, complete in this genome)
1. Acetyl-[acyl-carrier protein] + Malonyl-[acyl-carrier protein] <=> Acetoacetyl-[acp]. Acetyl-[acyl-carrier protein] + Malonyl-[acyl-carrier protein] <=> Acetoacetyl-[acp] + CO2 + Acyl-carrier protein (R04355, EC 2.3.1.179). Catalysed by 3-oxoacyl-[acyl-carrier-protein] synthase II: fabF (C248_1007).
2. Acetoacetyl-[acp] <=> (3R)-3-Hydroxybutanoyl-[acyl-carrier protein]. (3R)-3-Hydroxybutanoyl-[acyl-carrier protein] + NADP+ <=> Acetoacetyl-[acp] + NADPH + H+ (R04533, EC 1.1.1.100). Catalysed by 3-oxoacyl-[acyl-carrier protein] reductase: fabG (C248_1261), C248_1313.
3. (3R)-3-Hydroxybutanoyl-[acyl-carrier protein] <=> But-2-enoyl-[acyl-carrier protein]. (3R)-3-Hydroxybutanoyl-[acyl-carrier protein] <=> But-2-enoyl-[acyl-carrier protein] + H2O (R04428, EC 4.2.1.59). Catalysed by 3-hydroxyacyl-[acyl-carrier-protein] dehydratase: fabZ (C248_2113).
4. But-2-enoyl-[acyl-carrier protein] <=> Butyryl-[acp]. Butyryl-[acp] + NAD+ <=> But-2-enoyl-[acyl-carrier protein] + NADH + H+ (R04429, EC 1.3.1.9). Catalysed by enoyl-[acyl-carrier protein] reductase I: fabI (C248_1034). Alternatively: Butyryl-[acp] + NADP+ <=> But-2-enoyl-[acyl-carrier protein] + NADPH + H+ (R04430, EC 1.3.1.10). Catalysed by enoyl-[acyl-carrier protein] reductase I: fabI.
5. Butyryl-[acp] + Malonyl-[acyl-carrier protein] <=> 3-Oxohexanoyl-[acp]. Butyryl-[acp] + Malonyl-[acyl-carrier protein] <=> 3-Oxohexanoyl-[acp] + CO2 + Acyl-carrier protein (R04952, EC 2.3.1.179). Catalysed by 3-oxoacyl-[acyl-carrier-protein] synthase II: fabF.
6. 3-Oxohexanoyl-[acp] <=> (3R)-3-Hydroxyhexanoyl-[acyl-carrier protein]. (3R)-3-Hydroxyhexanoyl-[acyl-carrier protein] + NADP+ <=> 3-Oxohexanoyl-[acp] + NADPH + H+ (R04953, EC 1.1.1.100). Catalysed by 3-oxoacyl-[acyl-carrier protein] reductase: fabG, C248_1313.
7. (3R)-3-Hydroxyhexanoyl-[acyl-carrier protein] <=> trans-Hex-2-enoyl-[acp]. (3R)-3-Hydroxyhexanoyl-[acyl-carrier protein] <=> trans-Hex-2-enoyl-[acp] + H2O (R04954, EC 4.2.1.59). Catalysed by 3-hydroxyacyl-[acyl-carrier-protein] dehydratase: fabZ.
8. trans-Hex-2-enoyl-[acp] <=> Hexanoyl-[acp]. Hexanoyl-[acp] + NAD+ <=> trans-Hex-2-enoyl-[acp] + NADH + H+ (R04955, EC 1.3.1.9). Catalysed by enoyl-[acyl-carrier protein] reductase I: fabI. Alternatively: Hexanoyl-[acp] + NADP+ <=> trans-Hex-2-enoyl-[acp] + NADPH + H+ (R04956, EC 1.3.1.10). Catalysed by enoyl-[acyl-carrier protein] reductase I: fabI.
9. Hexanoyl-[acp] + Malonyl-[acyl-carrier protein] <=> 3-Oxooctanoyl-[acp]. Hexanoyl-[acp] + Malonyl-[acyl-carrier protein] <=> 3-Oxooctanoyl-[acp] + CO2 + Acyl-carrier protein (R04957, EC 2.3.1.179). Catalysed by 3-oxoacyl-[acyl-carrier-protein] synthase II: fabF.
10. 3-Oxooctanoyl-[acp] <=> (3R)-3-Hydroxyoctanoyl-[acyl-carrier protein]. (3R)-3-Hydroxyoctanoyl-[acyl-carrier protein] + NADP+ <=> 3-Oxooctanoyl-[acp] + NADPH + H+ (R04536, EC 1.1.1.100). Catalysed by 3-oxoacyl-[acyl-carrier protein] reductase: fabG, C248_1313.
11. (3R)-3-Hydroxyoctanoyl-[acyl-carrier protein] <=> trans-Oct-2-enoyl-[acp]. (3R)-3-Hydroxyoctanoyl-[acyl-carrier protein] <=> trans-Oct-2-enoyl-[acp] + H2O (R04537, EC 4.2.1.59). Catalysed by 3-hydroxyacyl-[acyl-carrier-protein] dehydratase: fabZ.
12. trans-Oct-2-enoyl-[acp] <=> Octanoyl-[acp]. Octanoyl-[acp] + NAD+ <=> trans-Oct-2-enoyl-[acp] + NADH + H+ (R04958, EC 1.3.1.9). Catalysed by enoyl-[acyl-carrier protein] reductase I: fabI. Alternatively: Octanoyl-[acp] + NADP+ <=> trans-Oct-2-enoyl-[acp] + NADPH + H+ (R04959, EC 1.3.1.10). Catalysed by enoyl-[acyl-carrier protein] reductase I: fabI.
13. Octanoyl-[acp] + Malonyl-[acyl-carrier protein] <=> 3-Oxodecanoyl-[acp]. Octanoyl-[acp] + Malonyl-[acyl-carrier protein] <=> 3-Oxodecanoyl-[acp] + CO2 + Acyl-carrier protein (R04960, EC 2.3.1.179). Catalysed by 3-oxoacyl-[acyl-carrier-protein] synthase II: fabF.
14. 3-Oxodecanoyl-[acp] <=> (3R)-3-Hydroxydecanoyl-[acyl-carrier protein]. (3R)-3-Hydroxydecanoyl-[acyl-carrier protein] + NADP+ <=> 3-Oxodecanoyl-[acp] + NADPH (R04534, EC 1.1.1.100). Catalysed by 3-oxoacyl-[acyl-carrier protein] reductase: fabG, C248_1313.
15. (3R)-3-Hydroxydecanoyl-[acyl-carrier protein] <=> trans-Dec-2-enoyl-[acp]. (3R)-3-Hydroxydecanoyl-[acyl-carrier protein] <=> trans-Dec-2-enoyl-[acp] + H2O (R04535, EC 4.2.1.59). Catalysed by 3-hydroxyacyl-[acyl-carrier-protein] dehydratase: fabZ.
16. trans-Dec-2-enoyl-[acp] <=> Decanoyl-[acp]. Decanoyl-[acp] + NAD+ <=> trans-Dec-2-enoyl-[acp] + NADH + H+ (R04961, EC 1.3.1.9). Catalysed by enoyl-[acyl-carrier protein] reductase I: fabI. Alternatively: Decanoyl-[acp] + NADP+ <=> trans-Dec-2-enoyl-[acp] + NADPH + H+ (R04962, EC 1.3.1.10). Catalysed by enoyl-[acyl-carrier protein] reductase I: fabI.
17. Decanoyl-[acp] + Malonyl-[acyl-carrier protein] <=> 3-Oxododecanoyl-[acp]. Decanoyl-[acp] + Malonyl-[acyl-carrier protein] <=> 3-Oxododecanoyl-[acp] + CO2 + Acyl-carrier protein (R04963, EC 2.3.1.179). Catalysed by 3-oxoacyl-[acyl-carrier-protein] synthase II: fabF.
18. 3-Oxododecanoyl-[acp] <=> (3R)-3-Hydroxydodecanoyl-[acyl-carrier protein]. (3R)-3-Hydroxydodecanoyl-[acyl-carrier protein] + NADP+ <=> 3-Oxododecanoyl-[acp] + NADPH + H+ (R04964, EC 1.1.1.100). Catalysed by 3-oxoacyl-[acyl-carrier protein] reductase: fabG, C248_1313.
19. (3R)-3-Hydroxydodecanoyl-[acyl-carrier protein] <=> trans-Dodec-2-enoyl-[acp]. (3R)-3-Hydroxydodecanoyl-[acyl-carrier protein] <=> trans-Dodec-2-enoyl-[acp] + H2O (R04965, EC 4.2.1.59). Catalysed by 3-hydroxyacyl-[acyl-carrier-protein] dehydratase: fabZ.
20. trans-Dodec-2-enoyl-[acp] <=> Dodecanoyl-[acyl-carrier protein]. Dodecanoyl-[acyl-carrier protein] + NAD+ <=> trans-Dodec-2-enoyl-[acp] + NADH + H+ (R04724, EC 1.3.1.9). Catalysed by enoyl-[acyl-carrier protein] reductase I: fabI. Alternatively: Dodecanoyl-[acyl-carrier protein] + NADP+ <=> trans-Dodec-2-enoyl-[acp] + NADPH + H+ (R04725, EC 1.3.1.10). Catalysed by enoyl-[acyl-carrier protein] reductase I: fabI.
21. Dodecanoyl-[acyl-carrier protein] + Malonyl-[acyl-carrier protein] <=> 3-Oxotetradecanoyl-[acp]. Dodecanoyl-[acyl-carrier protein] + Malonyl-[acyl-carrier protein] <=> 3-Oxotetradecanoyl-[acp] + CO2 + Acyl-carrier protein (R04726, EC 2.3.1.179). Catalysed by 3-oxoacyl-[acyl-carrier-protein] synthase II: fabF.
22. 3-Oxotetradecanoyl-[acp] <=> (3R)-3-Hydroxytetradecanoyl-[acyl-carrier protein]. (3R)-3-Hydroxytetradecanoyl-[acyl-carrier protein] + NADP+ <=> 3-Oxotetradecanoyl-[acp] + NADPH + H+ (R04566, EC 1.1.1.100). Catalysed by 3-oxoacyl-[acyl-carrier protein] reductase: fabG, C248_1313.
23. (3R)-3-Hydroxytetradecanoyl-[acyl-carrier protein] <=> trans-Tetradec-2-enoyl-[acp]. (3R)-3-Hydroxytetradecanoyl-[acyl-carrier protein] <=> trans-Tetradec-2-enoyl-[acp] + H2O (R04568, EC 4.2.1.59). Catalysed by 3-hydroxyacyl-[acyl-carrier-protein] dehydratase: fabZ.
24. trans-Tetradec-2-enoyl-[acp] <=> Tetradecanoyl-[acp]. Tetradecanoyl-[acp] + NAD+ <=> trans-Tetradec-2-enoyl-[acp] + NADH + H+ (R04966, EC 1.3.1.9). Catalysed by enoyl-[acyl-carrier protein] reductase I: fabI. Alternatively: Tetradecanoyl-[acp] + NADP+ <=> trans-Tetradec-2-enoyl-[acp] + NADPH + H+ (R04967, EC 1.3.1.10). Catalysed by enoyl-[acyl-carrier protein] reductase I: fabI.
25. Tetradecanoyl-[acp] + Malonyl-[acyl-carrier protein] <=> 3-Oxohexadecanoyl-[acp]. Tetradecanoyl-[acp] + Malonyl-[acyl-carrier protein] <=> 3-Oxohexadecanoyl-[acp] + CO2 + Acyl-carrier protein (R04968, EC 2.3.1.179). Catalysed by 3-oxoacyl-[acyl-carrier-protein] synthase II: fabF.
26. 3-Oxohexadecanoyl-[acp] <=> (3R)-3-Hydroxypalmitoyl-[acyl-carrier protein]. (3R)-3-Hydroxypalmitoyl-[acyl-carrier protein] + NADP+ <=> 3-Oxohexadecanoyl-[acp] + NADPH + H+ (R04543, EC 1.1.1.100). Catalysed by 3-oxoacyl-[acyl-carrier protein] reductase: fabG, C248_1313.
27. (3R)-3-Hydroxypalmitoyl-[acyl-carrier protein] <=> trans-Hexadec-2-enoyl-[acp]. (3R)-3-Hydroxypalmitoyl-[acyl-carrier protein] <=> trans-Hexadec-2-enoyl-[acp] + H2O (R04544, EC 4.2.1.59). Catalysed by 3-hydroxyacyl-[acyl-carrier-protein] dehydratase: fabZ.
28. trans-Hexadec-2-enoyl-[acp] <=> Hexadecanoyl-[acp]. Hexadecanoyl-[acp] + NAD+ <=> trans-Hexadec-2-enoyl-[acp] + NADH + H+ (R04969, EC 1.3.1.9). Catalysed by enoyl-[acyl-carrier protein] reductase I: fabI. Alternatively: Hexadecanoyl-[acp] + NADP+ <=> trans-Hexadec-2-enoyl-[acp] + NADPH + H+ (R04970, EC 1.3.1.10). Catalysed by enoyl-[acyl-carrier protein] reductase I: fabI.

Citrate cycle (TCA cycle, Krebs cycle) (module M00009, complete in this genome)
1. Acetyl-CoA + Oxaloacetate <=> Citrate. Citrate + CoA <=> Acetyl-CoA + H2O + Oxaloacetate (R00351, EC 2.3.3.1, 2.3.3.5). Catalysed by citrate synthase: citZ (C248_1737).
2. Citrate <=> Isocitrate. Citrate <=> cis-Aconitate + H2O (R01325, EC 4.2.1.3). Catalysed by aconitate hydratase: citB (C248_1386). Then: Isocitrate <=> cis-Aconitate + H2O (R01900, EC 4.2.1.3). Catalysed by aconitate hydratase: citB. Alternatively: Citrate <=> Isocitrate (R01324, EC 4.2.1.3). Catalysed by aconitate hydratase: citB.
3. Isocitrate <=> 2-Oxoglutarate. Isocitrate + NADP+ <=> Oxalosuccinate + NADPH + H+ (R01899, EC 1.1.1.42). Catalysed by isocitrate dehydrogenase: citC (C248_1736). Then: Oxalosuccinate <=> 2-Oxoglutarate + CO2 (R00268, EC 1.1.1.42). Catalysed by isocitrate dehydrogenase: citC. Alternatively: Isocitrate + NADP+ <=> 2-Oxoglutarate + CO2 + NADPH + H+ (R00267, EC 1.1.1.42). Catalysed by isocitrate dehydrogenase: citC.
4. 2-Oxoglutarate + Enzyme N6-(lipoyl)lysine => [Dihydrolipoyllysine-residue succinyltransferase] S-succinyldihydrolipoyllysine. 2-Oxoglutarate + Thiamin diphosphate <=> 3-Carboxy-1-hydroxypropyl-ThPP + CO2 (R00621, EC 1.2.4.2). Catalysed by 2-oxoglutarate dehydrogenase E1 component: odhA (C248_1452). Then: 3-Carboxy-1-hydroxypropyl-ThPP + Enzyme N6-(lipoyl)lysine <=> [Dihydrolipoyllysine-residue succinyltransferase] S-succinyldihydrolipoyllysine + Thiamin diphosphate (R03316, EC 1.2.4.2). Catalysed by 2-oxoglutarate dehydrogenase E1 component: odhA. Alternatively: 2-Oxoglutarate + Enzyme N6-(lipoyl)lysine <=> [Dihydrolipoyllysine-residue succinyltransferase] S-succinyldihydrolipoyllysine + CO2 (R01700, EC 1.2.4.2). Catalysed by 2-oxoglutarate dehydrogenase E1 component: odhA.
5. [Dihydrolipoyllysine-residue succinyltransferase] S-succinyldihydrolipoyllysine => Succinyl-CoA + Enzyme N6-(dihydrolipoyl)lysine. Succinyl-CoA + Enzyme N6-(dihydrolipoyl)lysine <=> CoA + [Dihydrolipoyllysine-residue succinyltransferase] S-succinyldihydrolipoyllysine (R02570, EC 2.3.1.61). Catalysed by 2-oxoglutarate dehydrogenase E2 component (dihydrolipoamide succinyltransferase): odhB (C248_1451).
6. Enzyme N6-(dihydrolipoyl)lysine <=> Enzyme N6-(lipoyl)lysine. Enzyme N6-(dihydrolipoyl)lysine + NAD+ <=> Enzyme N6-(lipoyl)lysine + NADH + H+ (R07618, EC 1.8.1.4). Catalysed by dihydrolipoyl dehydrogenase: pdhD (C248_1123), bfmBC (C248_1561).
- Alternative to steps 4-5: 2-Oxoglutarate <=> Succinyl-CoA. 2 Reduced ferredoxin + Succinyl-CoA + CO2 + 2 H+ <=> 2 Oxidized ferredoxin + 2-Oxoglutarate + CoA (R01197, EC 1.2.7.11, 1.2.7.3). Catalysed by 2-oxoglutarate/2-oxoacid ferredoxin oxidoreductase subunit alpha: C248_1322; 2-oxoglutarate/2-oxoacid ferredoxin oxidoreductase subunit beta: C248_1323.
7. Succinyl-CoA <=> Succinate. ATP + Succinate + CoA <=> ADP + Orthophosphate + Succinyl-CoA (R00405, EC 6.2.1.5). Catalysed by succinyl-CoA synthetase alpha subunit: C248_1277; succinyl-CoA synthetase beta subunit: C248_1276.
8. Succinate <=> Fumarate. Quinone + Succinate <=> Hydroquinone + Fumarate (R02164, EC 1.3.5.1). Catalysed by succinate dehydrogenase flavoprotein subunit: sdhA (C248_1177); succinate dehydrogenase iron-sulfur subunit: sdhB (C248_1178); succinate dehydrogenase cytochrome b subunit: sdhC (C248_1176).
9. Fumarate <=> (S)-Malate. (S)-Malate <=> Fumarate + H2O (R01082, EC 4.2.1.2). Catalysed by fumarate hydratase, class II: citG (C248_1894).
10. (S)-Malate <=> Oxaloacetate. (S)-Malate + Quinone <=> Oxaloacetate + Hydroquinone (R00361, EC 1.1.5.4). Catalysed by malate dehydrogenase (quinone): mqo1 (C248_2410), mqo2 (C248_2666).

Tetrahydrofolate biosynthesis, GTP => THF (module M00126, complete in this genome)
1. GTP <=> Formamidopyrimidine nucleoside triphosphate. GTP + H2O <=> Formamidopyrimidine nucleoside triphosphate (R00428, EC 3.5.4.16). Catalysed by GTP cyclohydrolase IB: C248_0641.
2. Formamidopyrimidine nucleoside triphosphate <=> 2,5-Diaminopyrimidine nucleoside triphosphate. Formamidopyrimidine nucleoside triphosphate + H2O <=> 2,5-Diaminopyrimidine nucleoside triphosphate + Formate (R05046, EC 3.5.4.16). Catalysed by GTP cyclohydrolase IB: C248_0641.
3. 2,5-Diaminopyrimidine nucleoside triphosphate <=> 2,5-Diamino-6-(5'-triphosphoryl-3',4'-trihydroxy-2'-oxopentyl)-amino-4-oxopyrimidine (R05048, EC 3.5.4.16). Catalysed by GTP cyclohydrolase IB: C248_0641.
4. 2,5-Diamino-6-(5'-triphosphoryl-3',4'-trihydroxy-2'-oxopentyl)-amino-4-oxopyrimidine <=> 7,8-Dihydroneopterin 3'-triphosphate. 7,8-Dihydroneopterin 3'-triphosphate + H2O <=> 2,5-Diamino-6-(5'-triphosphoryl-3',4'-trihydroxy-2'-oxopentyl)-amino-4-oxopyrimidine (R04639, EC 3.5.4.16). Catalysed by GTP cyclohydrolase IB: C248_0641.
5. 7,8-Dihydroneopterin 3'-triphosphate <=> Dihydroneopterin phosphate. Reaction R04638. No gene is listed for this step.
6. Dihydroneopterin phosphate <=> 7,8-Dihydroneopterin. Reaction R04621. No gene is listed for this step.
- Alternative to steps 5-6: 7,8-Dihydroneopterin 3'-triphosphate <=> 7,8-Dihydroneopterin. 7,8-Dihydroneopterin 3'-triphosphate + 3 H2O <=> 7,8-Dihydroneopterin + 3 Orthophosphate (R04620, EC 3.1.3.1). Catalysed by alkaline phosphatase: phoB (C248_2694).
7. 7,8-Dihydroneopterin <=> 6-(Hydroxymethyl)-7,8-dihydropterin. 7,8-Dihydroneopterin <=> Glycolaldehyde + 6-(Hydroxymethyl)-7,8-dihydropterin (R03504, EC 4.1.2.25). Catalysed by 7,8-dihydroneopterin aldolase/epimerase/oxygenase: folB (C248_0571).
8. 6-(Hydroxymethyl)-7,8-dihydropterin <=> 6-Hydroxymethyl-7,8-dihydropterin diphosphate. ATP + 6-(Hydroxymethyl)-7,8-dihydropterin <=> AMP + 6-Hydroxymethyl-7,8-dihydropterin diphosphate (R03503, EC 2.7.6.3). Catalysed by 2-amino-4-hydroxy-6-hydroxymethyldihydropteridine diphosphokinase: folK (C248_0572).
9. From the product of step 7: 6-(Hydroxymethyl)-7,8-dihydropterin <=> Dihydropteroate. 6-(Hydroxymethyl)-7,8-dihydropterin + 4-Aminobenzoate <=> Dihydropteroate + H2O (R03066, EC 2.5.1.15). Catalysed by dihydropteroate synthase: folP (C248_0570).
10. From the product of step 8: 6-Hydroxymethyl-7,8-dihydropterin diphosphate <=> Dihydropteroate. 6-Hydroxymethyl-7,8-dihydropterin diphosphate + 4-Aminobenzoate <=> Diphosphate + Dihydropteroate (R03067, EC 2.5.1.15). Catalysed by dihydropteroate synthase: folP.
11. Dihydropteroate <=> Dihydrofolate. ATP + Dihydropteroate + L-Glutamate <=> ADP + Orthophosphate + Dihydrofolate (R02237, EC 6.3.2.12, 6.3.2.17). Catalysed by dihydrofolate synthase / folylpolyglutamate synthase: folC (C248_1704).
12. Dihydrofolate <=> Tetrahydrofolate. Tetrahydrofolate + NAD+ <=> Dihydrofolate + NADH + H+ (R00936, EC 1.5.1.3). Catalysed by dihydrofolate reductase: dfrB (C248_1466). Alternatively: Tetrahydrofolate + NADP+ <=> Dihydrofolate + NADPH + H+ (R00939, EC 1.5.1.3). Catalysed by dihydrofolate reductase: dfrB.

Pentose phosphate pathway (Pentose phosphate cycle) (module M00004, complete in this genome)
1. beta-D-Glucose 6-phosphate <=> D-Glucono-1,5-lactone 6-phosphate. beta-D-Glucose 6-phosphate + NADP+ <=> D-Glucono-1,5-lactone 6-phosphate + NADPH + H+ (R02736, EC 1.1.1.363, 1.1.1.49). Catalysed by glucose-6-phosphate 1-dehydrogenase: zwf (C248_1546). Alternatively: beta-D-Glucose 6-phosphate + NAD+ <=> D-Glucono-1,5-lactone 6-phosphate + NADH + H+ (R10907, EC 1.1.1.363). Catalysed by glucose-6-phosphate 1-dehydrogenase: zwf.
2. D-Glucono-1,5-lactone 6-phosphate <=> 6-Phospho-D-gluconate. D-Glucono-1,5-lactone 6-phosphate + H2O <=> 6-Phospho-D-gluconate (R02035, EC 3.1.1.31). Catalysed by 6-phosphogluconolactonase: C248_2000.
3. 6-Phospho-D-gluconate <=> D-Ribulose 5-phosphate. 6-Phospho-D-gluconate + NADP+ <=> D-Ribulose 5-phosphate + CO2 + NADPH + H+ (R01528, EC 1.1.1.44). Catalysed by 6-phosphogluconate dehydrogenase: gnd (C248_1552). Alternatively: 6-Phospho-D-gluconate + NAD+ <=> D-Ribulose 5-phosphate + CO2 + NADH + H+ (R10221, EC 1.1.1.343). Catalysed by 6-phosphogluconate dehydrogenase: gnd.
4. D-Ribulose 5-phosphate <=> D-Xylulose 5-phosphate (R01529, EC 5.1.3.1). Catalysed by ribulose-phosphate 3-epimerase: C248_1252.
5. From the product of step 3: D-Ribulose 5-phosphate <=> D-Ribose 5-phosphate. D-Ribose 5-phosphate <=> D-Ribulose 5-phosphate (R01056, EC 5.3.1.6). Catalysed by ribose 5-phosphate isomerase A: C248_2378.
6. D-Ribose 5-phosphate + D-Xylulose 5-phosphate <=> Sedoheptulose 7-phosphate + D-Glyceraldehyde 3-phosphate. Sedoheptulose 7-phosphate + D-Glyceraldehyde 3-phosphate <=> D-Ribose 5-phosphate + D-Xylulose 5-phosphate (R01641, EC 2.2.1.1). Catalysed by transketolase: C248_1378.
7. Sedoheptulose 7-phosphate + D-Glyceraldehyde 3-phosphate <=> D-Erythrose 4-phosphate + D-Fructose 6-phosphate (R08575, EC 2.2.1.2). Catalysed by transaldolase: C248_1828.
8. D-Erythrose 4-phosphate + D-Xylulose 5-phosphate <=> D-Fructose 6-phosphate + D-Glyceraldehyde 3-phosphate. D-Fructose 6-phosphate + D-Glyceraldehyde 3-phosphate <=> D-Erythrose 4-phosphate + D-Xylulose 5-phosphate (R01067, EC 2.2.1.1). Catalysed by transketolase: C248_1378.
9. D-Fructose 6-phosphate <=> alpha-D-Glucose 6-phosphate. alpha-D-Glucose 6-phosphate <=> D-Fructose 6-phosphate (R13199, EC 5.3.1.9). Catalysed by glucose-6-phosphate isomerase: C248_0963.
10. alpha-D-Glucose 6-phosphate <=> beta-D-Glucose 6-phosphate (R02739, EC 5.3.1.9). Catalysed by glucose-6-phosphate isomerase: C248_0963.

Valine/isoleucine biosynthesis, pyruvate => valine / 2-oxobutanoate => isoleucine (module M00019, complete in this genome)
1. Pyruvate <=> (S)-2-Acetolactate. (S)-2-Acetolactate + CO2 <=> 2 Pyruvate (R00226, EC 2.2.1.6). Catalysed by acetolactate synthase I/II/III large subunit: ilvB (C248_2060), C248_2250; acetolactate synthase I/III small subunit: C248_2061.
2. (S)-2-Acetolactate <=> 3-Hydroxy-3-methyl-2-oxobutanoic acid (R05071, EC 1.1.1.86). Catalysed by ketol-acid reductoisomerase: ilvC (C248_2062).
3. 3-Hydroxy-3-methyl-2-oxobutanoic acid => (R)-2,3-Dihydroxy-3-methylbutanoate. (R)-2,3-Dihydroxy-3-methylbutanoate + NADP+ <=> 3-Hydroxy-3-methyl-2-oxobutanoic acid + NADPH + H+ (R04440, EC 1.1.1.86). Catalysed by ketol-acid reductoisomerase: ilvC.
- Alternative to steps 2-3: (S)-2-Acetolactate => (R)-2,3-Dihydroxy-3-methylbutanoate. (R)-2,3-Dihydroxy-3-methylbutanoate + NADP+ <=> (S)-2-Acetolactate + NADPH + H+ (R04439, EC 1.1.1.86). Catalysed by ketol-acid reductoisomerase: ilvC.
4. (R)-2,3-Dihydroxy-3-methylbutanoate <=> 3-Methyl-2-oxobutanoic acid. (R)-2,3-Dihydroxy-3-methylbutanoate <=> 3-Methyl-2-oxobutanoic acid + H2O (R04441, EC 4.2.1.9). Catalysed by dihydroxy-acid dehydratase: ilvD (C248_2059).
5. 3-Methyl-2-oxobutanoic acid <=> L-Valine. L-Valine + 2-Oxoglutarate <=> 3-Methyl-2-oxobutanoic acid + L-Glutamate (R01214, EC 2.6.1.42). Catalysed by branched-chain amino acid aminotransferase: C248_0629.
6. New starting compound: 2-Oxobutanoate <=> (S)-2-Aceto-2-hydroxybutanoate. Pyruvate + 2-Oxobutanoate <=> (S)-2-Aceto-2-hydroxybutanoate + CO2 (R08648, EC 2.2.1.6). Catalysed by acetolactate synthase I/II/III large subunit: ilvB, C248_2250; acetolactate synthase I/III small subunit: C248_2061.
7. (S)-2-Aceto-2-hydroxybutanoate <=> (R)-3-Hydroxy-3-methyl-2-oxopentanoate (R05069, EC 1.1.1.86). Catalysed by ketol-acid reductoisomerase: ilvC.
8. (R)-3-Hydroxy-3-methyl-2-oxopentanoate => (R)-2,3-Dihydroxy-3-methylpentanoate. (R)-2,3-Dihydroxy-3-methylpentanoate + NADP+ <=> (R)-3-Hydroxy-3-methyl-2-oxopentanoate + NADPH + H+ (R05068, EC 1.1.1.86). Catalysed by ketol-acid reductoisomerase: ilvC.
9. (R)-2,3-Dihydroxy-3-methylpentanoate <=> (S)-3-Methyl-2-oxopentanoic acid. (R)-2,3-Dihydroxy-3-methylpentanoate <=> (S)-3-Methyl-2-oxopentanoic acid + H2O (R05070, EC 4.2.1.9). Catalysed by dihydroxy-acid dehydratase: ilvD.
10. (S)-3-Methyl-2-oxopentanoic acid <=> L-Isoleucine. L-Isoleucine + 2-Oxoglutarate <=> (S)-3-Methyl-2-oxopentanoic acid + L-Glutamate (R02199, EC 2.6.1.42). Catalysed by branched-chain amino acid aminotransferase: C248_0629.

De novo purine biosynthesis, PRPP + glutamine => IMP (module M00048, complete in this genome)
1. 5-Phospho-alpha-D-ribose 1-diphosphate + L-Glutamine <=> 5-Phosphoribosylamine. 5-Phosphoribosylamine + Diphosphate + L-Glutamate <=> L-Glutamine + 5-Phospho-alpha-D-ribose 1-diphosphate + H2O (R01072, EC 2.4.2.14). Catalysed by amidophosphoribosyltransferase: purF (C248_1095).
2. 5-Phosphoribosylamine <=> 5'-Phosphoribosylglycinamide. ATP + 5-Phosphoribosylamine + Glycine <=> ADP + Orthophosphate + 5'-Phosphoribosylglycinamide (R04144, EC 6.3.4.13). Catalysed by phosphoribosylamine---glycine ligase: purD (C248_1099).
3. 5'-Phosphoribosylglycinamide <=> 5'-Phosphoribosyl-N-formylglycinamide. 10-Formyltetrahydrofolate + 5'-Phosphoribosylglycinamide <=> Tetrahydrofolate + 5'-Phosphoribosyl-N-formylglycinamide (R04325, EC 2.1.2.2). Catalysed by phosphoribosylglycinamide formyltransferase 1: purN (C248_1097).
4. 5'-Phosphoribosyl-N-formylglycinamide <=> 2-(Formamido)-N1-(5'-phosphoribosyl)acetamidine. ATP + 5'-Phosphoribosyl-N-formylglycinamide + L-Glutamine + H2O <=> ADP + Orthophosphate + 2-(Formamido)-N1-(5'-phosphoribosyl)acetamidine + L-Glutamate (R04463, EC 6.3.5.3). Catalysed by phosphoribosylformylglycinamidine synthase subunit PurS: purS (C248_1092); phosphoribosylformylglycinamidine synthase subunit PurQ / glutaminase: purQ (C248_1093); phosphoribosylformylglycinamidine synthase subunit PurL: purL (C248_1094).
5. 2-(Formamido)-N1-(5'-phosphoribosyl)acetamidine <=> Aminoimidazole ribotide. ATP + 2-(Formamido)-N1-(5'-phosphoribosyl)acetamidine <=> ADP + Orthophosphate + Aminoimidazole ribotide (R04208, EC 6.3.3.1). Catalysed by phosphoribosylformylglycinamidine cyclo-ligase: purM (C248_1096).
6. Aminoimidazole ribotide <=> 5-Carboxyamino-1-(5-phospho-D-ribosyl)imidazole. ATP + Aminoimidazole ribotide + HCO3- <=> ADP + Orthophosphate + 5-Carboxyamino-1-(5-phospho-D-ribosyl)imidazole (R07404, EC 6.3.4.18). Catalysed by 5-(carboxyamino)imidazole ribonucleotide synthase: purK (C248_1090).
7. 5-Carboxyamino-1-(5-phospho-D-ribosyl)imidazole <=> 1-(5-Phospho-D-ribosyl)-5-amino-4-imidazolecarboxylate (R07405, EC 5.4.99.18). Catalysed by 5-(carboxyamino)imidazole ribonucleotide mutase: purE (C248_1089).
8. 1-(5-Phospho-D-ribosyl)-5-amino-4-imidazolecarboxylate <=> 1-(5'-Phosphoribosyl)-5-amino-4-(N-succinocarboxamide)-imidazole. ATP + 1-(5-Phospho-D-ribosyl)-5-amino-4-imidazolecarboxylate + L-Aspartate <=> ADP + Orthophosphate + 1-(5'-Phosphoribosyl)-5-amino-4-(N-succinocarboxamide)-imidazole (R04591, EC 6.3.2.6). Catalysed by phosphoribosylaminoimidazole-succinocarboxamide synthase: purC (C248_1091).
9. 1-(5'-Phosphoribosyl)-5-amino-4-(N-succinocarboxamide)-imidazole <=> 1-(5'-Phosphoribosyl)-5-amino-4-imidazolecarboxamide. 1-(5'-Phosphoribosyl)-5-amino-4-(N-succinocarboxamide)-imidazole <=> Fumarate + 1-(5'-Phosphoribosyl)-5-amino-4-imidazolecarboxamide (R04559, EC 4.3.2.2). Catalysed by adenylosuccinate lyase: purB (C248_1983).
10. 1-(5'-Phosphoribosyl)-5-amino-4-imidazolecarboxamide <=> 1-(5'-Phosphoribosyl)-5-formamido-4-imidazolecarboxamide. 10-Formyltetrahydrofolate + 1-(5'-Phosphoribosyl)-5-amino-4-imidazolecarboxamide <=> Tetrahydrofolate + 1-(5'-Phosphoribosyl)-5-formamido-4-imidazolecarboxamide (R04560, EC 2.1.2.3). Catalysed by phosphoribosylaminoimidazolecarboxamide formyltransferase / IMP cyclohydrolase: purH (C248_1098).
11. 1-(5'-Phosphoribosyl)-5-formamido-4-imidazolecarboxamide <=> IMP. IMP + H2O <=> 1-(5'-Phosphoribosyl)-5-formamido-4-imidazolecarboxamide (R01127, EC 3.5.4.10). Catalysed by phosphoribosylaminoimidazolecarboxamide formyltransferase / IMP cyclohydrolase: purH.

Glycolysis (Embden-Meyerhof pathway), glucose => pyruvate (module M00001, complete in this genome)
1. alpha-D-Glucose <=> alpha-D-Glucose 6-phosphate. ATP + alpha-D-Glucose <=> ADP + alpha-D-Glucose 6-phosphate (R01786, EC 2.7.1.2). Catalysed by glucokinase: glkA (C248_1590).
2. alpha-D-Glucose 6-phosphate <=> D-Fructose 6-phosphate. Reaction R13199 (C248_0963), as in step 9 of module M00004.
3. D-Fructose 6-phosphate <=> D-Fructose 1,6-bisphosphate. ATP + D-Fructose 6-phosphate <=> ADP + D-Fructose 1,6-bisphosphate (R00756, EC 2.7.1.11). Catalysed by 6-phosphofructokinase 1: pfkA (C248_1740).
4. D-Fructose 1,6-bisphosphate <=> Glycerone phosphate + D-Glyceraldehyde 3-phosphate (R01068, EC 4.1.2.13). Catalysed by fructose-bisphosphate aldolase, class I: fda (C248_2665); fructose-bisphosphate aldolase, class II: C248_2139.
5. Glycerone phosphate <=> D-Glyceraldehyde 3-phosphate. D-Glyceraldehyde 3-phosphate <=> Glycerone phosphate (R01015, EC 5.3.1.1). Catalysed by triosephosphate isomerase (TIM): tpiA (C248_0865).
6. D-Glyceraldehyde 3-phosphate <=> 3-Phospho-D-glyceroyl phosphate. D-Glyceraldehyde 3-phosphate + Orthophosphate + NAD+ <=> 3-Phospho-D-glyceroyl phosphate + NADH + H+ (R01061, EC 1.2.1.12, 1.2.1.59). Catalysed by glyceraldehyde 3-phosphate dehydrogenase (phosphorylating): gap1 (C248_0863); glyceraldehyde-3-phosphate dehydrogenase (NAD(P)+) (phosphorylating): gap2 (C248_1729). Alternatively: D-Glyceraldehyde 3-phosphate + Orthophosphate + NADP+ <=> 3-Phospho-D-glyceroyl phosphate + NADPH + H+ (R01063, EC 1.2.1.59). Catalysed by glyceraldehyde-3-phosphate dehydrogenase (NAD(P)+) (phosphorylating): gap2.
7. 3-Phospho-D-glyceroyl phosphate <=> 3-Phospho-D-glycerate. ATP + 3-Phospho-D-glycerate <=> ADP + 3-Phospho-D-glyceroyl phosphate (R01512, EC 2.7.2.3). Catalysed by phosphoglycerate kinase: pgk (C248_0864).
8. 3-Phospho-D-glycerate <=> 2-Phospho-D-glycerate. 2-Phospho-D-glycerate <=> 3-Phospho-D-glycerate (R01518, EC 5.4.2.11, 5.4.2.12). Catalysed by 2,3-bisphosphoglycerate-dependent phosphoglycerate mutase: C248_0431, C248_2462; 2,3-bisphosphoglycerate-independent phosphoglycerate mutase: pgm (C248_0866).
9. 2-Phospho-D-glycerate <=> Phosphoenolpyruvate. 2-Phospho-D-glycerate <=> Phosphoenolpyruvate + H2O (R00658, EC 4.2.1.11). Catalysed by enolase 1/2/3: eno (C248_0867).
10. Phosphoenolpyruvate <=> Pyruvate. ATP + Pyruvate <=> ADP + Phosphoenolpyruvate (R00200, EC 2.7.1.40). Catalysed by pyruvate kinase: pyk (C248_1739).

Methionine biosynthesis, aspartate => homoserine => methionine (module M00017, complete in this genome)
1. L-Aspartate <=> 4-Phospho-L-aspartate. ATP + L-Aspartate <=> ADP + 4-Phospho-L-aspartate (R00480, EC 2.7.2.4). Catalysed by aspartate kinase: C248_1361, lysC (C248_1432).
2. 4-Phospho-L-aspartate <=> L-Aspartate 4-semialdehyde. L-Aspartate 4-semialdehyde + Orthophosphate + NADP+ <=> 4-Phospho-L-aspartate + NADPH + H+ (R02291, EC 1.2.1.11). Catalysed by aspartate-semialdehyde dehydrogenase: asd (C248_1433).
3. L-Aspartate 4-semialdehyde <=> L-Homoserine. L-Homoserine + NAD+ <=> L-Aspartate 4-semialdehyde + NADH + H+ (R01773, EC 1.1.1.3). Catalysed by homoserine dehydrogenase: C248_1363. Alternatively: L-Homoserine + NADP+ <=> L-Aspartate 4-semialdehyde + NADPH + H+ (R01775, EC 1.1.1.3). Catalysed by homoserine dehydrogenase: C248_1363.
4. L-Homoserine <=> O-Succinyl-L-homoserine. Succinyl-CoA + L-Homoserine <=> CoA + O-Succinyl-L-homoserine (R01777, EC 2.3.1.46). Catalysed by homoserine O-acetyltransferase/O-succinyltransferase: C248_0012.
5. O-Succinyl-L-homoserine <=> L-Cystathionine. O-Succinyl-L-homoserine + L-Cysteine <=> L-Cystathionine + Succinate (R03260, EC 2.5.1.48). Catalysed by cystathionine gamma-synthase: C248_0415.
6. From the product of step 3: L-Homoserine <=> O-Phospho-L-homoserine. ATP + L-Homoserine <=> ADP + O-Phospho-L-homoserine (R01771, EC 2.7.1.39). Catalysed by homoserine kinase: thrB (C248_1365).
7. O-Phospho-L-homoserine <=> L-Cystathionine. Reaction R13363. No gene is listed for this step.
8. L-Cystathionine <=> L-Homocysteine. L-Cystathionine + H2O <=> L-Homocysteine + Ammonia + Pyruvate (R01286, EC 4.4.1.13). Catalysed by cysteine-S-conjugate beta-lyase: C248_0414.
9. L-Homocysteine <=> L-Methionine. 5-Methyltetrahydrofolate + L-Homocysteine <=> Tetrahydrofolate + L-Methionine (R00946, EC 2.1.1.13). Catalysed by methionine synthase / methylenetetrahydrofolate reductase (NADH): C248_0413. Alternatively: 5-Methyltetrahydropteroyltri-L-glutamate + L-Homocysteine <=> Tetrahydropteroyltri-L-glutamate + L-Methionine (R04405, EC 2.1.1.14). Catalysed by 5-methyltetrahydropteroyltriglutamate--homocysteine methyltransferase: metE (C248_0412).

Riboflavin biosynthesis, plants and bacteria, GTP => riboflavin/FMN/FAD (module M00125, complete in this genome)
1. GTP <=> 2,5-Diamino-6-(5-phospho-D-ribosylamino)pyrimidin-4(3H)-one. GTP + 4 H2O <=> Formate + 2,5-Diamino-6-(5-phospho-D-ribosylamino)pyrimidin-4(3H)-one + 2 Orthophosphate (R00425, EC 3.5.4.25). Catalysed by 3,4-dihydroxy 2-butanone 4-phosphate synthase / GTP cyclohydrolase II: ribA (C248_1814).
2. 2,5-Diamino-6-(5-phospho-D-ribosylamino)pyrimidin-4(3H)-one <=> 5-Amino-6-(5'-phosphoribosylamino)uracil. 2,5-Diamino-6-(5-phospho-D-ribosylamino)pyrimidin-4(3H)-one + H2O <=> 5-Amino-6-(5'-phosphoribosylamino)uracil + Ammonia (R03459, EC 3.5.4.26). Catalysed by diaminohydroxyphosphoribosylaminopyrimidine deaminase / 5-amino-6-(5-phosphoribosylamino)uracil reductase: ribD (C248_1816).
3. 5-Amino-6-(5'-phosphoribosylamino)uracil <=> 5-Amino-6-(5'-phospho-D-ribitylamino)uracil. 5-Amino-6-(5'-phospho-D-ribitylamino)uracil + NADP+ <=> 5-Amino-6-(5'-phosphoribosylamino)uracil + NADPH + H+ (R03458, EC 1.1.1.193). Catalysed by diaminohydroxyphosphoribosylaminopyrimidine deaminase / 5-amino-6-(5-phosphoribosylamino)uracil reductase: ribD.
4. 5-Amino-6-(5'-phospho-D-ribitylamino)uracil <=> 5-Amino-6-(1-D-ribitylamino)uracil. 5-Amino-6-(5'-phospho-D-ribitylamino)uracil + H2O <=> 5-Amino-6-(1-D-ribitylamino)uracil + Orthophosphate (R07280, EC 3.1.3.104). Catalysed by 5-amino-6-(5-phospho-D-ribitylamino)uracil phosphatase: C248_0997.
5. New starting compound: D-Ribulose 5-phosphate <=> L-3,4-Dihydroxybutan-2-one 4-phosphate. D-Ribulose 5-phosphate <=> L-3,4-Dihydroxybutan-2-one 4-phosphate + Formate (R07281, EC 4.1.99.12). Catalysed by 3,4-dihydroxy 2-butanone 4-phosphate synthase / GTP cyclohydrolase II: ribA.
6. 5-Amino-6-(1-D-ribitylamino)uracil + L-3,4-Dihydroxybutan-2-one 4-phosphate <=> 6,7-Dimethyl-8-(D-ribityl)lumazine. 5-Amino-6-(1-D-ribitylamino)uracil + L-3,4-Dihydroxybutan-2-one 4-phosphate <=> 6,7-Dimethyl-8-(D-ribityl)lumazine + 2 H2O + Orthophosphate (R04457, EC 2.5.1.78). Catalysed by 6,7-dimethyl-8-ribityllumazine synthase: ribH (C248_1813).
7. 6,7-Dimethyl-8-(D-ribityl)lumazine <=> Riboflavin. 2 6,7-Dimethyl-8-(D-ribityl)lumazine <=> Riboflavin + 5-Amino-6-(1-D-ribitylamino)uracil (R00066, EC 2.5.1.9). Catalysed by riboflavin synthase: ribE (C248_1815).
